One subsystem of AGORA2 Escherichia coli O121 H19 str MT 2, a genome-scale metabolic model of Escherichia coli O121 H19 str MT 2, version 2.01: 30 reactions and 21 genes.

1. 3-deoxy-D-manno-octulosonic-acid 8-phosphate synthease, reversible, EC 2.5.1.55
   D-Arabinose 5-phosphate + Water + Phosphoenolpyruvate <-> 3-Deoxy-D-manno-octulosonate 8-phosphate + hydrogenphosphate  (cytosol)
   Genes: KES_RS0126640

2. 3-deoxy-manno-octulosonate-8-phosphatase, EC 3.1.3.45
   Water + 3-Deoxy-D-manno-octulosonate 8-phosphate -> 3-Deoxy-D-manno-2-octulosonate + hydrogenphosphate  (cytosol)
   Genes: KES_RS0115345

3. 3-deoxy-manno-octulosonate cytidylyltransferase, EC 2.7.7.38
   CTP + 3-Deoxy-D-manno-2-octulosonate -> CMP-3-deoxy-D-manno-octulosonate + Diphosphate  (cytosol)
   Genes: KES_RS0109860

4. 3-deoxy-D-manno-octulosonic acid transferase, EC 2.4.99.13
   CMP-3-deoxy-D-manno-octulosonate + KDO-lipid IV(A) <-> CMP + proton + KDO(2)-lipid IV(A)  (cytosol)

5. Endotoxin Synthesis (lauroyl transferase), EC 2.3.1.-
   Dodecanoyl-ACP (n-C12:0ACP) + KDO(2)-lipid IV(A) -> acyl carrier protein + KDO(2)-lipid IV(A) with laurate  (cytosol)
   Genes: KES_RS0108530 or KES_RS0103845 or KES_RS0113110 or KES_RS0120340

6. Endotoxin Synthesis (myristoyl transferase), EC 2.3.1.-
   KDO(2)-lipid IV(A) with laurate + Myristoyl-ACP (n-C14:0ACP) -> acyl carrier protein + KDO(2)-lipid (A)  (cytosol)

7. heptosyltransferase I (LPS core synthesis), EC 2.4.1.-
   ADP-L-glycero-D-manno-heptose + KDO(2)-lipid (A) -> ADP + proton + heptosyl-kdo2-lipidA  (cytosol)
   Genes: KES_RS0114270

8. heptosyltransferase II (LPS core synthesis), EC 2.4.1.-
   ADP-L-glycero-D-manno-heptose + heptosyl-kdo2-lipidA -> ADP + proton + heptosyl-heptosyl-kdo2-lipidA  (cytosol)
   Genes: KES_RS0114265

9. LPS heptose kinase I (LPS core synthesis), EC 2.7.1.166
   ATP + heptosyl-heptosyl-kdo2-lipidA -> ADP + proton + phospho-heptosyl-heptosyl-kdo2-lipidA  (cytosol)
   Genes: KES_RS0114305

10. heptosyltransferase III (LPS core synthesis), EC 2.4.1.-
   ADP-L-glycero-D-manno-heptose + phospho-heptosyl-heptosyl-kdo2-lipidA -> ADP + proton + heptosyl-phospho-heptosyl-heptosyl-kdo2-lipidA  (cytosol)
   Genes: KES_RS0114315

11. LPS heptose kinase II (LPS core synthesis), EC 2.7.1.167
   ATP + heptosyl-phospho-heptosyl-heptosyl-kdo2-lipidA -> ADP + proton + phospho-heptosyl-phospho-heptosyl-heptosyl-kdo2-lipidA  (cytosol)
   Genes: KES_RS0114290

12. 3-deoxy-D-manno-octulosonic acid transferase III (LPS core biosynthesis), EC 2.4.99.12
   CMP-3-deoxy-D-manno-octulosonate + phospho-heptosyl-phospho-heptosyl-heptosyl-kdo2-lipidA -> CMP + proton + kdo-phospho-heptosyl-phospho-heptosyl-heptosyl-kdo2-lipidA  (cytosol)

13. rhamnosyltransferase I (LPS core biosynthesis), EC 2.4.1.-
   dTDP-L-rhamnose + kdo-phospho-heptosyl-phospho-heptosyl-heptosyl-kdo2-lipidA -> dTDP + proton + inner core oligosaccharide lipid A (E coli)  (cytosol)

14. glucosyltransferase I (LPS core synthesis), EC 2.4.1.-
   inner core oligosaccharide lipid A (E coli) + UDPglucose -> glucosyl-inner core oligosaccharide lipid A + proton + UDP  (cytosol)
   Genes: KES_RS0114310

15. galactosyltransferase I (LPS core synthesis), EC 2.4.1.-
   glucosyl-inner core oligosaccharide lipid A + UDPglucose -> galactosyl-glucosyl-inner core oligosaccharide lipid A + proton + UDP  (cytosol)

16. glucosyltransferase II (LPS core synthesis), EC 2.4.1.-
   galactosyl-glucosyl-inner core oligosaccharide lipid A + UDPglucose -> glucosyl-galactosyl-glucosyl-inner core oligosaccharide lipid A + proton + UDP  (cytosol)

17. glucosyltransferase III (LPS core synthesis), EC 2.4.1.-
   glucosyl-galactosyl-glucosyl-inner core oligosaccharide lipid A + UDPglucose -> glucosyl-glucosyl-galactosyl-glucosyl-inner core oligosaccharide lipid A + proton + UDP  (cytosol)
   Genes: KES_RS0114285

18. heptosyltransferase IV (LPS core synthesis), EC 2.4.1.56
   ADP-L-glycero-D-manno-heptose + glucosyl-glucosyl-galactosyl-glucosyl-inner core oligosaccharide lipid A -> ADP + core oligosaccharide lipid A + proton  (cytosol)

19. 3-deoxy-D-manno-octulosonic acid transferase, EC 2.4.99.12
   CMP-3-deoxy-D-manno-octulosonate + 2,3,23-Tetrakis(beta-hydroxymyristoyl)-D-glucosaminyl-1,6-beta-D-glucosamine 1,4-bisphosphate -> CMP + proton + KDO-lipid IV(A)  (cytosol)

20. sedoheptulose 7-phosphate isomerase (reversible), EC 5.3.1.-
   Sedoheptulose 7-phosphate <-> D-Glycero-D-manno-heptose 7-phosphate  (cytosol)

21. D-glycero-D-manno-heptose 7-phosphate kinase, EC 2.7.1.167, 2.7.7.70
   ATP + D-Glycero-D-manno-heptose 7-phosphate -> ADP + D-Glycero-D-manno-heptose 1,7-bisphosphate + proton  (cytosol)

22. D-glycero-D-manno-heptose 1,7-bisphosphate phosphatase, EC 3.1.3.82, 3.1.3.83
   D-Glycero-D-manno-heptose 1,7-bisphosphate + Water -> D-Glycero-D-manno-heptose 1-phosphate + hydrogenphosphate  (cytosol)
   Genes: KES_RS0105060

23. D-glycero-D-manno-hepose 1-phosphate adenyltransferase, EC 2.7.1.167, 2.7.7.70
   ATP + D-Glycero-D-manno-heptose 1-phosphate + proton -> ADP-D-glycero-D-manno-heptose + Diphosphate  (cytosol)

24. ADP-D-glycero-D-manno-heptose epimerase, EC 5.1.3.20
   ADP-D-glycero-D-manno-heptose -> ADP-L-glycero-D-manno-heptose  (cytosol)
   Genes: KES_RS0114260

25. dTDP-4-dehydrorhamnose reductase, reversible, EC 1.1.1.133
   dTDP-4-dehydro-6-deoxy-L-mannose(2-) + proton + Nicotinamide adenine dinucleotide phosphate - reduced <-> dTDP-L-rhamnose + Nicotinamide adenine dinucleotide phosphate  (cytosol)

26. UDP-3-O-acetylglucosamine deacetylase, EC 3.5.1.108
   Water + UDP-3-O-(3-hydroxytetradecanoyl)-N-acetylglucosamine -> Acetate + UDP-3-O-(3-hydroxytetradecanoyl)-D-glucosamine  (cytosol)
   Genes: KES_RS0106750

27. UDP-3-O-(3-hydroxymyristoyl)glucosamine acyltransferase, EC 2.3.1.191
   (R)-3-Hydroxytetradecanoyl-[acyl-carrier protein] + UDP-3-O-(3-hydroxytetradecanoyl)-D-glucosamine -> acyl carrier protein + proton + UDP-2,3-bis(3-hydroxytetradecanoyl)glucosamine  (cytosol)
   Genes: KES_RS0105170

28. Lipid A disaccaride synthase, EC 2.4.1.182
   2,3-Bis(3-hydroxytetradecanoyl)-beta-D-glucosaminyl 1-phosphate + UDP-2,3-bis(3-hydroxytetradecanoyl)glucosamine -> proton + Lipid A Disaccharide + UDP  (cytosol)
   Genes: KES_RS0105155

29. Tetraacyldisaccharide 4kinase, EC 2.7.1.130
   ATP + Lipid A Disaccharide -> ADP + proton + 2,3,23-Tetrakis(beta-hydroxymyristoyl)-D-glucosaminyl-1,6-beta-D-glucosamine 1,4-bisphosphate  (cytosol)
   Genes: KES_RS0109875

30. UDP-sugar hydrolase, EC 3.6.1.45
   Water + UDP-2,3-bis(3-hydroxytetradecanoyl)glucosamine -> 2 proton + 2,3-Bis(3-hydroxytetradecanoyl)-beta-D-glucosaminyl 1-phosphate + UMP  (cytosol)
   Genes: KES_RS0114900

Subsystem: Lipopolysaccharide biosynthesis